1585.34 (Tjmoutinho/Lactobacillus): genome-scale metabolic model of Lactobacillus delbrueckii subsp. bulgaricus
File 1585.34.xml in the GitHub repository Tjmoutinho/Lactobacillus.

The model has 945 reactions, 1033 metabolites and 461 genes. Metabolites by compartment: cytosol 945, extracellular 88.
The model file names no subsystems; reactions are grouped by the subsystem or pathway that their identifiers have in BiGG, VMH, KEGG or MetaCyc, so a group may be only a fragment of its pathway.

Subsystems (reactions, genes):
- Reactions with no subsystem: 262, 182
- Transport: 89, 66
- Exchange and demand reactions: 89, 0
- Purine metabolism: 47, 34
- Pyrimidine metabolism: 40, 43
- Glycolysis / Gluconeogenesis: 18, 22
- Fatty acid biosynthesis: 18, 4
- Glycine, serine and threonine metabolism: 17, 21
- Porphyrin and chlorophyll metabolism: 16, 2
- Cysteine and methionine metabolism: 15, 16
- Folate biosynthesis: 12, 7
- Amino sugar and nucleotide sugar metabolism: 12, 10
- One carbon pool by folate: 11, 7
- Pentose phosphate pathway: 11, 9
- Pantothenate and CoA biosynthesis: 10, 5
- Arginine and proline metabolism: 10, 8
- Nicotinate and nicotinamide metabolism: 10, 8
- Glycerophospholipid metabolism: 9, 11
- Alanine, aspartate and glutamate metabolism: 9, 8
- Terpenoid backbone biosynthesis: 9, 8
- Peptidoglycan biosynthesis: 7, 5
- Galactose metabolism: 7, 9
- Riboflavin metabolism: 7, 4
- Lysine biosynthesis: 7, 4
- Vitamin B6 metabolism: 7, 6
- Pyruvate metabolism: 7, 16
- Fructose and mannose metabolism: 7, 6
- Naphthalene degradation: 7, 5
- Propanoate metabolism: 6, 6
- Primary bile acid biosynthesis: 6, 3
- Fatty acid elongation: 6, 1
- Anthocyanin biosynthesis: 6, 1
- Histidine metabolism: 6, 7
- Ubiquinone and other terpenoid-quinone biosynthesis: 6, 0
- Tryptophan metabolism: 5, 2
- Pentose and glucuronate interconversions: 5, 6
- Streptomycin biosynthesis: 4, 5
- Atrazine degradation: 4, 3
- Retinol metabolism: 4, 5
- Glyoxylate and dicarboxylate metabolism: 4, 3
- Valine, leucine and isoleucine degradation: 4, 2
- Thiamine metabolism: 4, 6
- Tyrosine metabolism: 4, 9
- Sphingolipid metabolism: 3, 2
- Starch and sucrose metabolism: 3, 6
- Geraniol degradation: 3, 1
- Chloroalkane and chloroalkene degradation: 3, 5
- Drug metabolism - cytochrome P450: 3, 4
- Glutathione metabolism: 3, 3
- D-Glutamine and D-glutamate metabolism: 3, 3
- Limonene and pinene degradation: 2, 1
- Methane metabolism: 2, 5
- beta-Alanine metabolism: 2, 2
- Phenylalanine, tyrosine and tryptophan biosynthesis: 2, 2
- Ascorbate and aldarate metabolism: 2, 2
- Taurine and hypotaurine metabolism: 2, 2
- Phenylalanine metabolism: 2, 5
- Fatty Acid Degradation: 2, 5
- Steroid biosynthesis: 2, 1
- Carbon fixation in photosynthetic organisms: 2, 2
- Ether lipid metabolism: 2, 1
- superpathway of chorismate metabolism: 2, 1
- Polycyclic aromatic hydrocarbon degradation: 2, 1
- Lysine degradation: 2, 1
- D-Alanine metabolism: 2, 2
- Carotenoid biosynthesis: 2, 3
- Glycerolipid metabolism: 2, 5
- Glycosphingolipid biosynthesis - ganglio series: 2, 2
- Zeatin biosynthesis: 2, 1
- Drug metabolism - other enzymes: 2, 2
- Benzoate degradation: 2, 1
- glycine betaine biosynthesis IV (from glycine): 2, 0
- S-adenosyl-L-methionine cycle I: 1, 1
- homospermidine biosynthesis: 1, 1
- (aminomethyl)phosphonate degradation: 1, 1
- Tropane, piperidine and pyridine alkaloid biosynthesis: 1, 1
- Phosphonate and phosphinate metabolism: 1, 1
- pyruvate fermentation to opines: 1, 1
- poly(ribitol phosphate) wall teichoic acid biosynthesis I (B. subtilis): 1, 1
- fructan biosynthesis: 1, 1
- glycerol degradation I: 1, 2
- citrate lyase activation: 1, 1
- Clavulanic acid biosynthesis: 1, 1
- Synthesis and degradation of ketone bodies: 1, 1
- succinoglycan biosynthesis: 1, 2
- Flavone and flavonol biosynthesis: 1, 1
- Butanoate metabolism: 1, 1
- rubber biosynthesis: 1, 1
- Nitrogen metabolism: 1, 1
- sophoraflavanone G biosynthesis: 1, 1
- glycerol degradation V: 1, 3
- heterolactic fermentation: 1, 1
- ATP biosynthesis: 1, 5
- Citrate cycle (TCA cycle): 1, 1
- Lipopolysaccharide biosynthesis: 1, 1
- superpathway of methylglyoxal degradation: 1, 3
- lactose degradation II: 1, 1
- Cyanoamino acid metabolism: 1, 1
- Metabolism of xenobiotics by cytochrome P450: 1, 4
- L-methionine salvage from L-homocysteine: 1, 2
- L-lysine biosynthesis V: 1, 1
- C5-Branched dibasic acid metabolism: 1, 1
- sedoheptulose bisphosphate bypass: 1, 4
- pentose phosphate pathway (oxidative branch) I: 1, 1
- 2'-deoxymugineic acid phytosiderophore biosynthesis: 1, 1
- enterobacterial common antigen biosynthesis: 1, 0
- L-leucine degradation I: 1, 0
- L-isoleucine degradation I: 1, 0

Biomass reaction GramPositiveBiomass auto biomass: 41.2914 ATP + 0.00793966 NAD + 0.00793966 NADP + 0.00793966 CoA + 0.00793966 FAD + 0.00793966 Pyridoxal phosphate + 0.00793966 S-Adenosyl-L-methionine + 0.261005 L-Glutamate + 0.00793966 Heme + 0.00793966 Mn2+ + 0.409331 Glycine + 0.00793966 Zn2+ + 0.267561 L-Alanine + 0.0424026 GTP + 0.323695 L-Lysine + 0.148326 L-Aspartate + 0.00793966 GSH + 0.00793966 Sulfate + 0.193398 L-Arginine + 0.0261242 CTP + 0.261005 L-Glutamine + 0.216753 L-Serine + 0.00793966 TPP + 0.00793966 Cu2+ + 0.113498 L-Methionine + 0.0282247 UTP + 0.00793966 Ca2+ + 0.0544956 L-Tryptophan + 0.176189 L-Phenylalanine + 41.257 H+ + 0.11104 L-Tyrosine + 0.056954 L-Cysteine + 0.00793966 Tetrahydrofolate + 0.00793966 Cl- + 0.34746 L-Leucine + 0.0134905 dATP + 0.00793966 Putrescine + 0.0819482 L-Histidine + 0.161028 L-Proline + 0.148326 L-Asparagine + 0.00793966 Co2+ + 0.307716 L-Valine + 0.186842 L-Threonine + 0.00793966 Calomide + 0.00793966 10-Formyltetrahydrofolate + 0.00793966 K+ + 0.00793966 Riboflavin + 0.013383 dGTP + 0.00793966 Mg + 0.00793966 Spermidine + 0.270429 L-Isoleucine + 0.00793966 5-Methyltetrahydrofolate + 0.013383 dCTP + 0.0134905 TTP + 0.00793966 Siroheme + 0.00180606 Bactoprenyl diphosphate + 0.00793966 Fe2+ + 0.00793966 fe3 + 0.00180606 tcam + 0.00793966 ACP + 0.00793966 2-Demethylmenaquinone 8 + 0.00793966 Menaquinone 8 + 0.00858713 phosphatidylethanolamine dioctadecanoyl + 0.00858713 Phosphatidylglycerol dioctadecanoyl + 0.00793966 Ubiquinone-8 + 0.00180606 Peptidoglycan polymer (n subunits) + 0.00180606 glycerol teichoic acid (n=45), linked, unsubstituted + 0.00180606 glycerol teichoic acid (n=45), linked, D-ala substituted + 0.00180606 glycerol teichoic acid (n=45), linked, glucose substituted + 0.00858713 Diisoheptadecanoylphosphatidylethanolamine + 0.00858713 Dianteisoheptadecanoylphosphatidylethanolamine + 0.00858713 Diisoheptadecanoylphosphatidylglycerol + 0.00858713 Dianteisoheptadecanoylphosphatidylglycerol + 0.00180606 Stearoyllipoteichoic acid (n=24), linked, unsubstituted + 0.00180606 Isoheptadecanoyllipoteichoic acid (n=24), linked, unsubstituted + 0.00180606 Anteisoheptadecanoyllipoteichoic acid (n=24), linked, unsubstituted + 0.00180606 Stearoyllipoteichoic acid (n=24), linked, glucose substituted + 0.00180606 Isoheptadecanoyllipoteichoic acid (n=24), linked, glucose substituted + 0.00180606 Anteisoheptadecanoyllipoteichoic acid (n=24), linked, glucose substituted + 0.00180606 Stearoyllipoteichoic acid (n=24), linked, N-acetyl-D-glucosamine + 0.00180606 Isoheptadecanoyllipoteichoic acid (n=24), linked, N-acetyl-D-glucosamine + 0.00180606 Anteisoheptadecanoyllipoteichoic acid (n=24), linked, N-acetyl-D-glucosamine + 0.00180606 Stearoyllipoteichoic acid (n=24), linked, D-alanine substituted + 0.00180606 Isoheptadecanoyllipoteichoic acid (n=24), linked, D-alanine substituted + 0.00180606 Anteisoheptadecanoyllipoteichoic acid (n=24), linked, D-alanine substituted + 0.00858713 Stearoylcardiolipin (B. subtilis) + 0.00858713 Isoheptadecanoylcardiolipin (B. subtilis) + 0.00858713 Anteisoheptadecanoylcardiolipin (B. subtilis) + Protein biosynthesis + DNA replication + RNA transcription => 45.354 H2O + 41.257 ADP + 41.2491 Phosphate + 0.184893 PPi + 0.00793966 Dimethylbenzimidazole + 0.00793966 Cobinamide + Biomass + 0.00793966 apo-ACP + 0.00722423 Peptidoglycan polymer (n-1 subunits)